Aminosugar metabolism in Neisseria subflava NJ9703
Subsystem of AGORA 1.03 Neisseria subflava NJ9703, a genome-scale metabolic model of Neisseria subflava NJ9703. It holds 5 reactions and 5 genes.

1. Glutamine-Fructose-6-Phosphate Transaminase (GF6PTA), EC 2.6.1.16
   D-Fructose 6-phosphate + L-glutamine → D-Glucosamine 6-phosphate + L-glutamate(1-)  (cytosol)
   Genes: 546268.4.peg.444

2. UDP-N-Acetylglucosamine Diphosphorylase (UAGDP), EC 2.7.7.23
   N-Acetyl-D-glucosamine 1-phosphate + H+ + UTP → Diphosphate + UDP-N-acetyl-alpha-D-glucosamine(2-)  (cytosol)
   Genes: 546268.4.peg.443

3. UDP-N-Acetylglucosamine 4-Epimerase (UAG4E), EC 5.1.3.2, 5.1.3.7
   UDP-N-acetyl-alpha-D-glucosamine(2-) ⇌ UDP-N-acetyl-D-galactosamine(2-)  (cytosol)
   Genes: g.2187.peg.1541

4. UDP-N-acetylglucosamine acyltransferase (UAGAAT), EC 2.3.1.129
   (R)-3-Hydroxytetradecanoyl-[acyl-carrier protein] + UDP-N-acetyl-alpha-D-glucosamine(2-) ⇌ acyl carrier protein + UDP-3-O-(3-hydroxytetradecanoyl)-N-acetylglucosamine  (cytosol)
   Genes: g.2187.peg.1845

5. UDP-N-acetylglucosamine 1-carboxyvinyltransferase (EC 2.5.1.7) (UAGCVT_r)
   Phosphoenolpyruvate + UDP-N-acetyl-alpha-D-glucosamine(2-) ⇌ phosphate + UDP-N-acetyl-3-O-(1-carboxyvinyl)-D-glucosamine  (cytosol)
   Genes: g.2187.peg.1483